AGORA2 Escherichia coli p0305293 1: Nucleotide salvage pathway
Organism: Escherichia coli p0305293 1
4 reactions and 4 genes.

reaction | equation | compartment | EC | gene rule | PMID
Adenine Phosphoribosyltransferase | Adenine + 5-Phospho-alpha-D-ribose 1-diphosphate -> AMP + Diphosphate | cytosol | 2.4.2.7, 2.4.2.8 | ECP03052931_RS03210 | -
Guanine Phosphoribosyltransferase | Guanine + 5-Phospho-alpha-D-ribose 1-diphosphate -> GMP + Diphosphate | cytosol | 2.4.2.22, 2.4.2.7, 2.4.2.8 | ECP03052931_RS01470 or ECP03052931_RS02180 | -
Hypoxanthine Phosphoribosyltransferase (Hypoxanthine) | Hypoxanthine + 5-Phospho-alpha-D-ribose 1-diphosphate -> IMP + Diphosphate | cytosol | 2.4.2.8 | ECP03052931_RS01470 | -
uracil phosphoribosyltransferase | 5-Phospho-alpha-D-ribose 1-diphosphate + uracil -> Diphosphate + UMP | cytosol | 2.4.2.9 | unknown gene and ECP03052931_RS14955 | -

Genes: ECP03052931_RS03210, ECP03052931_RS01470, ECP03052931_RS02180, ECP03052931_RS14955